Pyruvate metabolism in Streptococcus agalactiae LADL 90 503
Subsystem of AGORA2 Streptococcus agalactiae LADL 90 503, a genome-scale metabolic model of Streptococcus agalactiae LADL 90 503, version 2.01. It holds 22 reactions and 31 genes.

1. acetate kinase (ACKr), EC 2.7.2.1
   Acetate + ATP <=> Acetyl phosphate + ADP  (cytosol)
   Genes: GBS90503_RS06340 or WP_000047536.1

2. phosphotransacetylase (PTAr), EC 2.3.1.8
   Acetyl-CoA + phosphate <=> Acetyl phosphate + CoA  (cytosol)

3. acetoin dehydrogenase (ACTD), EC 1.1.1.5
   (R)-Acetoin + NAD+ => Diacetyl + H+ + NADH  (cytosol)
   Genes: GBS90503_RS08970

4. (R)-Acetoin racemase (ACTNR)
   (R)-Acetoin <=> (S)-Acetoin  (cytosol)
   Genes: WP_000106174.1 or GBS90503_RS10630

5. alcohol dehydrogenase (glycerol) (ALCD19), EC 1.1.1.1
   D-Glyceraldehyde + H+ + NADH <=> Glycerol + NAD+  (cytosol)
   Genes: WP_001200712.1 or GBS90503_RS03875 or GBS90503_RS08350 or GBS90503_RS08355

6. S lactate acetaldehyde lyase formate forming (LACL)
   L-lactate => Acetaldehyde + Formate  (cytosol)
   Genes: GBS90503_RS04575

7. acetaldehyde dehydrogenase (acetylating) (ACALD), EC 1.2.1.10
   Acetaldehyde + CoA + NAD+ <=> Acetyl-CoA + H+ + NADH  (cytosol)
   Genes: GBS90503_RS08355

8. Acetyl-CoA:carbon-dioxide ligase (ADP-forming) (ACCOACL), EC 6.4.1.2
   Acetyl-CoA + Carboxybiotin-carboxyl-carrier protein => Holocarboxylase (biotin covalent bound to Lys residue of apoC) + Malonyl-CoA  (cytosol)
   Genes: GBS90503_RS04150 and GBS90503_RS04145

9. L-Lactate dehydrogenase, irreversible (L_LACD)
   2 Ferricytochrome c + L-lactate => 2 Ferrocytochrome C + 2 H+ + Pyruvate  (cytosol)
   Genes: QOR44_RS04470 [WP_000127487.1] or GBS90503_RS06410

10. 2-aceto-2-hydroxybutanoate synthase (ACHBS), EC 2.2.1.6
   2-Oxobutanoate + H+ + Pyruvate => (S)-2-Aceto-2-hydroxybutanoate + CO2  (cytosol)
   Genes: WP_000140343.1

11. D-Lactate Dehydrogenase (LDH_D), EC 1.1.1.28
   D-lactate + NAD+ <=> H+ + NADH + Pyruvate  (cytosol)
   Genes: GBS90503_RS05035 or GBS90503_RS05035

12. pyruvate formate lyase (PFL), EC 2.3.1.54
   CoA + Pyruvate => Acetyl-CoA + Formate  (cytosol)
   Genes: GBS90503_RS07970 or GBS90503_RS10735

13. L-Lactate dehydrogenase (ubiquinone) (L_LACD2), EC 1.1.2.3
   L-lactate + Ubiquinone-8 => Pyruvate + Ubiquinol-8  (cytosol)
   Genes: GBS90503_RS06410 or QOR44_RS04470 [WP_000127487.1]

14. L-Lactate dehydrogenase (menaquinone) (L_LACD3), EC 1.1.2.3
   L-lactate + Menaquinone 8 => Menaquinol 8 + Pyruvate  (cytosol)
   Genes: GBS90503_RS06410 or QOR44_RS04470 [WP_000127487.1]

15. Malic Enzyme (NADP) (ME2), EC 1.1.1.40
   L-malate + NADP+ => CO2 + NADPH + Pyruvate  (cytosol)
   Genes: GBS90503_RS02750

16. phosphoenolpyruvate carboxylase, reversible (PPCr), EC 4.1.1.31
   H+ + Oxaloacetate + phosphate <=> CO2 + H2O + Phosphoenolpyruvate  (cytosol)
   Genes: WP_000019273.1 or GBS90503_RS10880

17. Dihydroxyacetone phosphotransferase (DHAPT), EC 2.7.1.121
   glycerone + Phosphoenolpyruvate => Dihydroxyacetone phosphate + Pyruvate  (cytosol)
   Genes: GBS90503_RS09845 or GBS90503_RS09845 or GBS90503_RS09850 or GBS90503_RS09855

18. Pyrophosphate:acetate phosphotransferase (PPIACPT)
   Acetate + Diphosphate => Acetyl phosphate + phosphate  (cytosol)
   Genes: GBS90503_RS03395 or GBS90503_RS03230 or arcC [WP_000237847.1] or WP_001074361.1

19. D-Lactate dehydrogenase irreversible (D_LACD), EC 1.1.2.4, 1.1.2.5
   2 Ferricytochrome c + D-lactate => 2 Ferrocytochrome C + 2 H+ + Pyruvate  (cytosol)
   Genes: GBS90503_RS05035

20. Hydroxyacylglutathione Hydrolase (GLYOX), EC 3.1.2.6
   H2O + (R)-S-lactoylglutathionate(1-) => Reduced glutathione + H+ + D-lactate  (cytosol)
   Genes: GBS90503_RS08975

21. Lactoylglutathione Lyase (LGTHL), EC 4.4.1.5
   Reduced glutathione + methylglyoxal => (R)-S-lactoylglutathionate(1-)  (cytosol)
   Genes: GBS90503_RS05875 or WP_001116198.1

22. D-lactate dehydrogenase (LDH_D2), EC 1.1.2.4
   D-lactate + Ubiquinone-8 => Pyruvate + Ubiquinol-8  (cytosol)
   Genes: GBS90503_RS05035